Nucleotide excision repair - Mycobacterium leprae Br4923
KEGG pathway mlb03420
Organism: Mycobacterium leprae Br4923 (Prokaryotes > Bacteria > Actinomycetota > Mycobacterium)
Projected from a reference pathway through KEGG orthologs, so not all of it need apply to this organism.
Only part of this genome's gene assignments is listed here.
Class: Genetic Information Processing > Replication and repair

Genes:
- ligA (MLBr01705): DNA ligase (NAD+) [K01972; EC 6.5.1.2]
- polA (MLBr01381): DNA polymerase I [K02335; EC 2.7.7.7]
- uvrD (MLBr00153): ATP-dependent DNA helicase UvrD/PcrA/SRS2 [K03657; EC 5.6.2.4]
- uvrD2 (MLBr00637): ATP-dependent DNA helicase UvrD/PcrA/SRS2 [K03657; EC 5.6.2.4]
- uvrA (MLBr01392): excinuclease ABC subunit A [K03701]
- uvrB (MLBr01387): excinuclease ABC subunit B [K03702]
- uvrC (MLBr00562): excinuclease ABC subunit C [K03703]
- mfd (MLBr00252): transcription-repair coupling factor (superfamily II helicase) [K03723; EC 5.6.2.4]
- MLBr02157: DNA excision repair protein ERCC-3 [K10843; EC 5.6.2.4]
